Path2Models BMID000000142076: Riboflavin metabolism
Organism: Mycoplasma genitalium M2288
3 reactions and 1 gene.
The model assigns no subsystems; reactions are grouped by the KEGG pathway of their KEGG reaction, so a group may be only a fragment of its pathway. Arrows are two-way because the pipeline did not curate directions.

1. ATP:FMN adenylyltransferase, EC 2.7.7.2
   H(+) + ATP + flavin mononucleotide <=> diphosphate(3-) + FAD  (intracellular)
   Genes: CM5_00835

2. ATP:riboflavin 5'-phosphotransferase, EC 2.7.1.26
   H(+) + flavin mononucleotide + ADP <=> riboflavin + ATP  (intracellular)
   Genes: CM5_00835

3. CTP:riboflavin 5'-phosphotransferase, EC 2.7.1.161
   H(+) + CDP + flavin mononucleotide <=> riboflavin + CTP(3-)  (intracellular)
   Genes: CM5_00835